Glucosinolate biosynthesis in Lactobacillus rhamnosus ATCC 8530
Subsystem of Path2Models BMID000000142550, a genome-scale metabolic model of Lactobacillus rhamnosus ATCC 8530. It holds 3 reactions and 1 gene.
The model assigns no subsystems; reactions are grouped by the KEGG pathway of their KEGG reaction, so a group may be only a fragment of its pathway. Arrows are two-way because the pipeline did not curate directions.

1. L-Valine:2-oxoglutarate aminotransferase, EC 2.6.1.42, 2.6.1.6
   3-methyl-2-oxobutanoate + L-glutamate <-> L-valine zwitterion + 2-oxoglutarate  (intracellular)
   Genes: LRHK_2025

2. L-Isoleucine:2-oxoglutarate aminotransferase, EC 2.6.1.42, 2.6.1.67
   2-oxoglutarate + L-isoleucine zwitterion <-> (S)-3-methyl-2-oxovalerate + L-glutamate  (intracellular)
   Genes: LRHK_2025

3. L-Leucine:2-oxoglutarate aminotransferase, EC 2.6.1.42, 2.6.1.6, 2.6.1.67
   4-methyl-2-oxopentanoate + L-glutamate <-> L-leucine zwitterion + 2-oxoglutarate  (intracellular)
   Genes: LRHK_2025